A KEGG organism pathway
Organism: Oceanobacillus jeddahense (Prokaryotes > Bacteria > Bacilli > Oceanobacillus)
Projected from a reference pathway through KEGG orthologs, so not all of it need apply to this organism.
Only part of this genome's gene assignments is listed here. (part 1 of 7)

[Reaction sequence 1]
Step 1: Acetyl-[acyl-carrier protein] + Malonyl-[acyl-carrier protein] <=> Acetoacetyl-[acp]. Acetyl-[acyl-carrier protein] + Malonyl-[acyl-carrier protein] <=> Acetoacetyl-[acp] + CO2 + Acyl-carrier protein (R04355, EC 2.3.1.179). Catalysed by 3-oxoacyl-[acyl-carrier-protein] synthase II: NP439_03430, fabF (NP439_17365).
Step 2: Acetoacetyl-[acp] <=> (3R)-3-Hydroxybutanoyl-[acyl-carrier protein]. (3R)-3-Hydroxybutanoyl-[acyl-carrier protein] + NADP+ <=> Acetoacetyl-[acp] + NADPH + H+ (R04533, EC 1.1.1.100). Catalysed by 3-oxoacyl-[acyl-carrier protein] reductase: NP439_01405, NP439_15655, fabG (NP439_16125), NP439_20390, NP439_20785, NP439_20905, NP439_23540, NP439_24095.
Step 3: (3R)-3-Hydroxybutanoyl-[acyl-carrier protein] <=> But-2-enoyl-[acyl-carrier protein]. (3R)-3-Hydroxybutanoyl-[acyl-carrier protein] <=> But-2-enoyl-[acyl-carrier protein] + H2O (R04428, EC 4.2.1.59). Catalysed by 3-hydroxyacyl-[acyl-carrier-protein] dehydratase: fabZ (NP439_21535).
Step 4: But-2-enoyl-[acyl-carrier protein] <=> Butyryl-[acp]. Butyryl-[acp] + NAD+ <=> But-2-enoyl-[acyl-carrier protein] + NADH + H+ (R04429, EC 1.3.1.9). Catalysed by enoyl-[acyl-carrier protein] reductase I: fabI (NP439_01435). Alternatively: Butyryl-[acp] + NADP+ <=> But-2-enoyl-[acyl-carrier protein] + NADPH + H+ (R04430, EC 1.3.1.10). Catalysed by enoyl-[acyl-carrier protein] reductase I: fabI.
Step 5: Butyryl-[acp] + Malonyl-[acyl-carrier protein] <=> 3-Oxohexanoyl-[acp]. Butyryl-[acp] + Malonyl-[acyl-carrier protein] <=> 3-Oxohexanoyl-[acp] + CO2 + Acyl-carrier protein (R04952, EC 2.3.1.179). Catalysed by 3-oxoacyl-[acyl-carrier-protein] synthase II: NP439_03430, fabF.
Step 6: 3-Oxohexanoyl-[acp] <=> (3R)-3-Hydroxyhexanoyl-[acyl-carrier protein]. (3R)-3-Hydroxyhexanoyl-[acyl-carrier protein] + NADP+ <=> 3-Oxohexanoyl-[acp] + NADPH + H+ (R04953, EC 1.1.1.100). Catalysed by 3-oxoacyl-[acyl-carrier protein] reductase: NP439_01405, NP439_15655, fabG, NP439_20390, NP439_20785, NP439_20905, NP439_23540, NP439_24095.
Step 7: (3R)-3-Hydroxyhexanoyl-[acyl-carrier protein] <=> trans-Hex-2-enoyl-[acp]. (3R)-3-Hydroxyhexanoyl-[acyl-carrier protein] <=> trans-Hex-2-enoyl-[acp] + H2O (R04954, EC 4.2.1.59). Catalysed by 3-hydroxyacyl-[acyl-carrier-protein] dehydratase: fabZ.
Step 8: trans-Hex-2-enoyl-[acp] <=> Hexanoyl-[acp]. Hexanoyl-[acp] + NAD+ <=> trans-Hex-2-enoyl-[acp] + NADH + H+ (R04955, EC 1.3.1.9). Catalysed by enoyl-[acyl-carrier protein] reductase I: fabI. Alternatively: Hexanoyl-[acp] + NADP+ <=> trans-Hex-2-enoyl-[acp] + NADPH + H+ (R04956, EC 1.3.1.10). Catalysed by enoyl-[acyl-carrier protein] reductase I: fabI.
Step 9: Hexanoyl-[acp] + Malonyl-[acyl-carrier protein] <=> 3-Oxooctanoyl-[acp]. Hexanoyl-[acp] + Malonyl-[acyl-carrier protein] <=> 3-Oxooctanoyl-[acp] + CO2 + Acyl-carrier protein (R04957, EC 2.3.1.179). Catalysed by 3-oxoacyl-[acyl-carrier-protein] synthase II: NP439_03430, fabF.
Step 10: 3-Oxooctanoyl-[acp] <=> (3R)-3-Hydroxyoctanoyl-[acyl-carrier protein]. (3R)-3-Hydroxyoctanoyl-[acyl-carrier protein] + NADP+ <=> 3-Oxooctanoyl-[acp] + NADPH + H+ (R04536, EC 1.1.1.100). Catalysed by 3-oxoacyl-[acyl-carrier protein] reductase: NP439_01405, NP439_15655, fabG, NP439_20390, NP439_20785, NP439_20905, NP439_23540, NP439_24095.
Step 11: (3R)-3-Hydroxyoctanoyl-[acyl-carrier protein] <=> trans-Oct-2-enoyl-[acp]. (3R)-3-Hydroxyoctanoyl-[acyl-carrier protein] <=> trans-Oct-2-enoyl-[acp] + H2O (R04537, EC 4.2.1.59). Catalysed by 3-hydroxyacyl-[acyl-carrier-protein] dehydratase: fabZ.
Step 12: trans-Oct-2-enoyl-[acp] <=> Octanoyl-[acp]. Octanoyl-[acp] + NAD+ <=> trans-Oct-2-enoyl-[acp] + NADH + H+ (R04958, EC 1.3.1.9). Catalysed by enoyl-[acyl-carrier protein] reductase I: fabI. Alternatively: Octanoyl-[acp] + NADP+ <=> trans-Oct-2-enoyl-[acp] + NADPH + H+ (R04959, EC 1.3.1.10). Catalysed by enoyl-[acyl-carrier protein] reductase I: fabI.
Step 13: Octanoyl-[acp] + Malonyl-[acyl-carrier protein] <=> 3-Oxodecanoyl-[acp]. Octanoyl-[acp] + Malonyl-[acyl-carrier protein] <=> 3-Oxodecanoyl-[acp] + CO2 + Acyl-carrier protein (R04960, EC 2.3.1.179). Catalysed by 3-oxoacyl-[acyl-carrier-protein] synthase II: NP439_03430, fabF.
Step 14: 3-Oxodecanoyl-[acp] <=> (3R)-3-Hydroxydecanoyl-[acyl-carrier protein]. (3R)-3-Hydroxydecanoyl-[acyl-carrier protein] + NADP+ <=> 3-Oxodecanoyl-[acp] + NADPH (R04534, EC 1.1.1.100). Catalysed by 3-oxoacyl-[acyl-carrier protein] reductase: NP439_01405, NP439_15655, fabG, NP439_20390, NP439_20785, NP439_20905, NP439_23540, NP439_24095.
Step 15: (3R)-3-Hydroxydecanoyl-[acyl-carrier protein] <=> trans-Dec-2-enoyl-[acp]. (3R)-3-Hydroxydecanoyl-[acyl-carrier protein] <=> trans-Dec-2-enoyl-[acp] + H2O (R04535, EC 4.2.1.59). Catalysed by 3-hydroxyacyl-[acyl-carrier-protein] dehydratase: fabZ.
Step 16: trans-Dec-2-enoyl-[acp] <=> Decanoyl-[acp]. Decanoyl-[acp] + NAD+ <=> trans-Dec-2-enoyl-[acp] + NADH + H+ (R04961, EC 1.3.1.9). Catalysed by enoyl-[acyl-carrier protein] reductase I: fabI. Alternatively: Decanoyl-[acp] + NADP+ <=> trans-Dec-2-enoyl-[acp] + NADPH + H+ (R04962, EC 1.3.1.10). Catalysed by enoyl-[acyl-carrier protein] reductase I: fabI.
Step 17: Decanoyl-[acp] + Malonyl-[acyl-carrier protein] <=> 3-Oxododecanoyl-[acp]. Decanoyl-[acp] + Malonyl-[acyl-carrier protein] <=> 3-Oxododecanoyl-[acp] + CO2 + Acyl-carrier protein (R04963, EC 2.3.1.179). Catalysed by 3-oxoacyl-[acyl-carrier-protein] synthase II: NP439_03430, fabF.
Step 18: 3-Oxododecanoyl-[acp] <=> (3R)-3-Hydroxydodecanoyl-[acyl-carrier protein]. (3R)-3-Hydroxydodecanoyl-[acyl-carrier protein] + NADP+ <=> 3-Oxododecanoyl-[acp] + NADPH + H+ (R04964, EC 1.1.1.100). Catalysed by 3-oxoacyl-[acyl-carrier protein] reductase: NP439_01405, NP439_15655, fabG, NP439_20390, NP439_20785, NP439_20905, NP439_23540, NP439_24095.
Step 19: (3R)-3-Hydroxydodecanoyl-[acyl-carrier protein] <=> trans-Dodec-2-enoyl-[acp]. (3R)-3-Hydroxydodecanoyl-[acyl-carrier protein] <=> trans-Dodec-2-enoyl-[acp] + H2O (R04965, EC 4.2.1.59). Catalysed by 3-hydroxyacyl-[acyl-carrier-protein] dehydratase: fabZ.
Step 20: trans-Dodec-2-enoyl-[acp] <=> Dodecanoyl-[acyl-carrier protein]. Dodecanoyl-[acyl-carrier protein] + NAD+ <=> trans-Dodec-2-enoyl-[acp] + NADH + H+ (R04724, EC 1.3.1.9). Catalysed by enoyl-[acyl-carrier protein] reductase I: fabI. Alternatively: Dodecanoyl-[acyl-carrier protein] + NADP+ <=> trans-Dodec-2-enoyl-[acp] + NADPH + H+ (R04725, EC 1.3.1.10). Catalysed by enoyl-[acyl-carrier protein] reductase I: fabI.
Step 21: Dodecanoyl-[acyl-carrier protein] + Malonyl-[acyl-carrier protein] <=> 3-Oxotetradecanoyl-[acp]. Dodecanoyl-[acyl-carrier protein] + Malonyl-[acyl-carrier protein] <=> 3-Oxotetradecanoyl-[acp] + CO2 + Acyl-carrier protein (R04726, EC 2.3.1.179). Catalysed by 3-oxoacyl-[acyl-carrier-protein] synthase II: NP439_03430, fabF.
Step 22: 3-Oxotetradecanoyl-[acp] <=> (3R)-3-Hydroxytetradecanoyl-[acyl-carrier protein]. (3R)-3-Hydroxytetradecanoyl-[acyl-carrier protein] + NADP+ <=> 3-Oxotetradecanoyl-[acp] + NADPH + H+ (R04566, EC 1.1.1.100). Catalysed by 3-oxoacyl-[acyl-carrier protein] reductase: NP439_01405, NP439_15655, fabG, NP439_20390, NP439_20785, NP439_20905, NP439_23540, NP439_24095.
Step 23: (3R)-3-Hydroxytetradecanoyl-[acyl-carrier protein] <=> trans-Tetradec-2-enoyl-[acp]. (3R)-3-Hydroxytetradecanoyl-[acyl-carrier protein] <=> trans-Tetradec-2-enoyl-[acp] + H2O (R04568, EC 4.2.1.59). Catalysed by 3-hydroxyacyl-[acyl-carrier-protein] dehydratase: fabZ.
Step 24: trans-Tetradec-2-enoyl-[acp] <=> Tetradecanoyl-[acp]. Tetradecanoyl-[acp] + NAD+ <=> trans-Tetradec-2-enoyl-[acp] + NADH + H+ (R04966, EC 1.3.1.9). Catalysed by enoyl-[acyl-carrier protein] reductase I: fabI. Alternatively: Tetradecanoyl-[acp] + NADP+ <=> trans-Tetradec-2-enoyl-[acp] + NADPH + H+ (R04967, EC 1.3.1.10). Catalysed by enoyl-[acyl-carrier protein] reductase I: fabI.
Step 25: Tetradecanoyl-[acp] + Malonyl-[acyl-carrier protein] <=> 3-Oxohexadecanoyl-[acp]. Tetradecanoyl-[acp] + Malonyl-[acyl-carrier protein] <=> 3-Oxohexadecanoyl-[acp] + CO2 + Acyl-carrier protein (R04968, EC 2.3.1.179). Catalysed by 3-oxoacyl-[acyl-carrier-protein] synthase II: NP439_03430, fabF.
Step 26: 3-Oxohexadecanoyl-[acp] <=> (3R)-3-Hydroxypalmitoyl-[acyl-carrier protein]. (3R)-3-Hydroxypalmitoyl-[acyl-carrier protein] + NADP+ <=> 3-Oxohexadecanoyl-[acp] + NADPH + H+ (R04543, EC 1.1.1.100). Catalysed by 3-oxoacyl-[acyl-carrier protein] reductase: NP439_01405, NP439_15655, fabG, NP439_20390, NP439_20785, NP439_20905, NP439_23540, NP439_24095.
Step 27: (3R)-3-Hydroxypalmitoyl-[acyl-carrier protein] <=> trans-Hexadec-2-enoyl-[acp]. (3R)-3-Hydroxypalmitoyl-[acyl-carrier protein] <=> trans-Hexadec-2-enoyl-[acp] + H2O (R04544, EC 4.2.1.59). Catalysed by 3-hydroxyacyl-[acyl-carrier-protein] dehydratase: fabZ.
Step 28: trans-Hexadec-2-enoyl-[acp] <=> Hexadecanoyl-[acp]. Hexadecanoyl-[acp] + NAD+ <=> trans-Hexadec-2-enoyl-[acp] + NADH + H+ (R04969, EC 1.3.1.9). Catalysed by enoyl-[acyl-carrier protein] reductase I: fabI. Alternatively: Hexadecanoyl-[acp] + NADP+ <=> trans-Hexadec-2-enoyl-[acp] + NADPH + H+ (R04970, EC 1.3.1.10). Catalysed by enoyl-[acyl-carrier protein] reductase I: fabI.

[Reaction sequence 2]
Step 1: Acetyl-CoA + Oxaloacetate <=> Citrate. Citrate + CoA <=> Acetyl-CoA + H2O + Oxaloacetate (R00351, EC 2.3.3.1, 2.3.3.5). Catalysed by citrate synthase: NP439_10010, mmgD (NP439_17630); 2-methylcitrate synthase: citZ (NP439_16885).
Step 2: Citrate <=> Isocitrate. Citrate <=> cis-Aconitate + H2O (R01325, EC 4.2.1.3). Catalysed by aconitate hydratase A / 2-methylisocitrate dehydratase: NP439_05855, acnA (NP439_14550). Then: Isocitrate <=> cis-Aconitate + H2O (R01900, EC 4.2.1.3). Catalysed by aconitate hydratase A / 2-methylisocitrate dehydratase: NP439_05855, acnA. Alternatively: Citrate <=> Isocitrate (R01324, EC 4.2.1.3). Catalysed by aconitate hydratase A / 2-methylisocitrate dehydratase: NP439_05855, acnA.
Step 3: Isocitrate <=> 2-Oxoglutarate. Isocitrate + NADP+ <=> Oxalosuccinate + NADPH + H+ (R01899, EC 1.1.1.42). Catalysed by isocitrate dehydrogenase: icd (NP439_16880). Then: Oxalosuccinate <=> 2-Oxoglutarate + CO2 (R00268, EC 1.1.1.42). Catalysed by isocitrate dehydrogenase: icd. Alternatively: Isocitrate + NADP+ <=> 2-Oxoglutarate + CO2 + NADPH + H+ (R00267, EC 1.1.1.42). Catalysed by isocitrate dehydrogenase: icd.
Step 4: 2-Oxoglutarate + Enzyme N6-(lipoyl)lysine => [Dihydrolipoyllysine-residue succinyltransferase] S-succinyldihydrolipoyllysine. 2-Oxoglutarate + Thiamin diphosphate <=> 3-Carboxy-1-hydroxypropyl-ThPP + CO2 (R00621, EC 1.2.4.2). Catalysed by 2-oxoglutarate dehydrogenase E1 component: NP439_10945. Then: 3-Carboxy-1-hydroxypropyl-ThPP + Enzyme N6-(lipoyl)lysine <=> [Dihydrolipoyllysine-residue succinyltransferase] S-succinyldihydrolipoyllysine + Thiamin diphosphate (R03316, EC 1.2.4.2). Catalysed by 2-oxoglutarate dehydrogenase E1 component: NP439_10945. Alternatively: 2-Oxoglutarate + Enzyme N6-(lipoyl)lysine <=> [Dihydrolipoyllysine-residue succinyltransferase] S-succinyldihydrolipoyllysine + CO2 (R01700, EC 1.2.4.2). Catalysed by 2-oxoglutarate dehydrogenase E1 component: NP439_10945.
Step 5: [Dihydrolipoyllysine-residue succinyltransferase] S-succinyldihydrolipoyllysine => Succinyl-CoA + Enzyme N6-(dihydrolipoyl)lysine. Succinyl-CoA + Enzyme N6-(dihydrolipoyl)lysine <=> CoA + [Dihydrolipoyllysine-residue succinyltransferase] S-succinyldihydrolipoyllysine (R02570, EC 2.3.1.61). Catalysed by 2-oxoglutarate dehydrogenase E2 component (dihydrolipoamide succinyltransferase): odhB (NP439_10950).
Step 6: Enzyme N6-(dihydrolipoyl)lysine <=> Enzyme N6-(lipoyl)lysine. Enzyme N6-(dihydrolipoyl)lysine + NAD+ <=> Enzyme N6-(lipoyl)lysine + NADH + H+ (R07618, EC 1.8.1.4). Catalysed by dihydrolipoyl dehydrogenase: lpdA (NP439_10575), lpdA (NP439_12460), lpdA (NP439_16665).
Step 7: Succinyl-CoA <=> Succinate. ATP + Succinate + CoA <=> ADP + Orthophosphate + Succinyl-CoA (R00405, EC 6.2.1.5). Catalysed by succinyl-CoA synthetase alpha subunit: sucD (NP439_16025); succinyl-CoA synthetase beta subunit: sucC (NP439_16030).
Step 8: Succinate <=> Fumarate. Quinone + Succinate <=> Hydroquinone + Fumarate (R02164, EC 1.3.5.1). Catalysed by succinate dehydrogenase flavoprotein subunit: sdhA (NP439_11915); succinate dehydrogenase iron-sulfur subunit: sdhB (NP439_11920); succinate dehydrogenase cytochrome b subunit: NP439_11910.
Step 9: Fumarate <=> (S)-Malate. (S)-Malate <=> Fumarate + H2O (R01082, EC 4.2.1.2). Catalysed by fumarate hydratase, class II: fumC (NP439_11085).
Step 10: (S)-Malate <=> Oxaloacetate. (S)-Malate + NAD+ <=> Oxaloacetate + NADH + H+ (R00342, EC 1.1.1.37). Catalysed by malate dehydrogenase: mdh (NP439_03840), mdh (NP439_16875). Alternatively: (S)-Malate + Quinone <=> Oxaloacetate + Hydroquinone (R00361, EC 1.1.5.4). Catalysed by malate dehydrogenase (quinone): mqo (NP439_05485).

[Reaction sequence 3]
Step 1: beta-D-Glucose 6-phosphate <=> D-Glucono-1,5-lactone 6-phosphate. beta-D-Glucose 6-phosphate + NADP+ <=> D-Glucono-1,5-lactone 6-phosphate + NADPH + H+ (R02736, EC 1.1.1.363, 1.1.1.49). Catalysed by glucose-6-phosphate 1-dehydrogenase: zwf (NP439_21490). Alternatively: beta-D-Glucose 6-phosphate + NAD+ <=> D-Glucono-1,5-lactone 6-phosphate + NADH + H+ (R10907, EC 1.1.1.363). Catalysed by glucose-6-phosphate 1-dehydrogenase: zwf.
Step 2: D-Glucono-1,5-lactone 6-phosphate <=> 6-Phospho-D-gluconate. D-Glucono-1,5-lactone 6-phosphate + H2O <=> 6-Phospho-D-gluconate (R02035, EC 3.1.1.31). Catalysed by 6-phosphogluconolactonase: NP439_11585.
Step 3: 6-Phospho-D-gluconate <=> D-Ribulose 5-phosphate. 6-Phospho-D-gluconate + NADP+ <=> D-Ribulose 5-phosphate + CO2 + NADPH + H+ (R01528, EC 1.1.1.44). Catalysed by 6-phosphogluconate dehydrogenase: gndA (NP439_01165), gnd (NP439_03450). Alternatively: 6-Phospho-D-gluconate + NAD+ <=> D-Ribulose 5-phosphate + CO2 + NADH + H+ (R10221, EC 1.1.1.343). Catalysed by 6-phosphogluconate dehydrogenase: gndA, gnd.
Step 4: D-Ribulose 5-phosphate <=> D-Xylulose 5-phosphate (R01529, EC 5.1.3.1). Catalysed by ribulose-phosphate 3-epimerase: rpe (NP439_16185), rpe (NP439_20490), NP439_23685.
Step 5: From the product of step 3: D-Ribulose 5-phosphate <=> D-Ribose 5-phosphate. D-Ribose 5-phosphate <=> D-Ribulose 5-phosphate (R01056, EC 5.3.1.6). Catalysed by ribose 5-phosphate isomerase A: rpiA (NP439_19505), rpiA (NP439_19895); ribose 5-phosphate isomerase B: rpiB (NP439_01360).
Step 6: D-Ribose 5-phosphate + D-Xylulose 5-phosphate <=> Sedoheptulose 7-phosphate + D-Glyceraldehyde 3-phosphate. Sedoheptulose 7-phosphate + D-Glyceraldehyde 3-phosphate <=> D-Ribose 5-phosphate + D-Xylulose 5-phosphate (R01641, EC 2.2.1.1). Catalysed by transketolase: NP439_11175, NP439_11180, tkt (NP439_14585), NP439_23055, NP439_23060.
Step 7: Sedoheptulose 7-phosphate + D-Glyceraldehyde 3-phosphate <=> D-Erythrose 4-phosphate + D-Fructose 6-phosphate (R08575, EC 2.2.1.2). Catalysed by transaldolase: fsa (NP439_21795).
Step 8: D-Erythrose 4-phosphate + D-Xylulose 5-phosphate <=> D-Fructose 6-phosphate + D-Glyceraldehyde 3-phosphate. D-Fructose 6-phosphate + D-Glyceraldehyde 3-phosphate <=> D-Erythrose 4-phosphate + D-Xylulose 5-phosphate (R01067, EC 2.2.1.1). Catalysed by transketolase: NP439_11175, NP439_11180, tkt, NP439_23055, NP439_23060.
Step 9: D-Fructose 6-phosphate <=> alpha-D-Glucose 6-phosphate. alpha-D-Glucose 6-phosphate <=> D-Fructose 6-phosphate (R13199, EC 5.3.1.9). Catalysed by glucose-6-phosphate isomerase: NP439_17965; glucose-6-phosphate isomerase, archaeal: NP439_20150, NP439_21055.
Step 10: alpha-D-Glucose 6-phosphate <=> beta-D-Glucose 6-phosphate (R02739, EC 5.3.1.9). Catalysed by glucose-6-phosphate isomerase: NP439_17965; glucose-6-phosphate isomerase, archaeal: NP439_20150, NP439_21055.

[Reaction sequence 4]
Step 1: Pyruvate <=> (S)-2-Acetolactate. (S)-2-Acetolactate + CO2 <=> 2 Pyruvate (R00226, EC 2.2.1.6). Catalysed by acetolactate synthase I/II/III large subunit: ilvB (NP439_19570), NP439_23315; acetolactate synthase I/III small subunit: ilvN (NP439_19565).
Step 2: (S)-2-Acetolactate <=> 3-Hydroxy-3-methyl-2-oxobutanoic acid (R05071, EC 1.1.1.86). Catalysed by ketol-acid reductoisomerase: ilvC (NP439_19560).
Step 3: 3-Hydroxy-3-methyl-2-oxobutanoic acid => (R)-2,3-Dihydroxy-3-methylbutanoate. (R)-2,3-Dihydroxy-3-methylbutanoate + NADP+ <=> 3-Hydroxy-3-methyl-2-oxobutanoic acid + NADPH + H+ (R04440, EC 1.1.1.86). Catalysed by ketol-acid reductoisomerase: ilvC.
* Alternative to steps 2-3: (S)-2-Acetolactate => (R)-2,3-Dihydroxy-3-methylbutanoate. (R)-2,3-Dihydroxy-3-methylbutanoate + NADP+ <=> (S)-2-Acetolactate + NADPH + H+ (R04439, EC 1.1.1.86). Catalysed by ketol-acid reductoisomerase: ilvC.
Step 4: (R)-2,3-Dihydroxy-3-methylbutanoate <=> 3-Methyl-2-oxobutanoic acid. (R)-2,3-Dihydroxy-3-methylbutanoate <=> 3-Methyl-2-oxobutanoic acid + H2O (R04441, EC 4.2.1.9). Catalysed by dihydroxy-acid dehydratase: ilvD (NP439_04455), ilvD (NP439_19575).
Step 5: 3-Methyl-2-oxobutanoic acid <=> L-Valine. L-Valine + 2-Oxoglutarate <=> 3-Methyl-2-oxobutanoic acid + L-Glutamate (R01214, EC 2.6.1.42). Catalysed by branched-chain amino acid aminotransferase: NP439_19595.
Step 6: New starting compound: 2-Oxobutanoate <=> (S)-2-Aceto-2-hydroxybutanoate. Pyruvate + 2-Oxobutanoate <=> (S)-2-Aceto-2-hydroxybutanoate + CO2 (R08648, EC 2.2.1.6). Catalysed by acetolactate synthase I/II/III large subunit: ilvB, NP439_23315; acetolactate synthase I/III small subunit: ilvN.
Step 7: (S)-2-Aceto-2-hydroxybutanoate <=> (R)-3-Hydroxy-3-methyl-2-oxopentanoate (R05069, EC 1.1.1.86). Catalysed by ketol-acid reductoisomerase: ilvC.
Step 8: (R)-3-Hydroxy-3-methyl-2-oxopentanoate => (R)-2,3-Dihydroxy-3-methylpentanoate. (R)-2,3-Dihydroxy-3-methylpentanoate + NADP+ <=> (R)-3-Hydroxy-3-methyl-2-oxopentanoate + NADPH + H+ (R05068, EC 1.1.1.86). Catalysed by ketol-acid reductoisomerase: ilvC.
Step 9: (R)-2,3-Dihydroxy-3-methylpentanoate <=> (S)-3-Methyl-2-oxopentanoic acid. (R)-2,3-Dihydroxy-3-methylpentanoate <=> (S)-3-Methyl-2-oxopentanoic acid + H2O (R05070, EC 4.2.1.9). Catalysed by dihydroxy-acid dehydratase: ilvD.
Step 10: (S)-3-Methyl-2-oxopentanoic acid <=> L-Isoleucine. L-Isoleucine + 2-Oxoglutarate <=> (S)-3-Methyl-2-oxopentanoic acid + L-Glutamate (R02199, EC 2.6.1.42). Catalysed by branched-chain amino acid aminotransferase: NP439_19595.

[Reaction sequence 5]
Step 1: 5-Phospho-alpha-D-ribose 1-diphosphate + L-Glutamine <=> 5-Phosphoribosylamine. 5-Phosphoribosylamine + Diphosphate + L-Glutamate <=> L-Glutamine + 5-Phospho-alpha-D-ribose 1-diphosphate + H2O (R01072, EC 2.4.2.14). Catalysed by amidophosphoribosyltransferase: purF (NP439_08010).
Step 2: 5-Phosphoribosylamine <=> 5'-Phosphoribosylglycinamide. ATP + 5-Phosphoribosylamine + Glycine <=> ADP + Orthophosphate + 5'-Phosphoribosylglycinamide (R04144, EC 6.3.4.13). Catalysed by phosphoribosylamine---glycine ligase: purD (NP439_08030).
Step 3: 5'-Phosphoribosylglycinamide <=> 5'-Phosphoribosyl-N-formylglycinamide. 10-Formyltetrahydrofolate + 5'-Phosphoribosylglycinamide <=> Tetrahydrofolate + 5'-Phosphoribosyl-N-formylglycinamide (R04325, EC 2.1.2.2). Catalysed by phosphoribosylglycinamide formyltransferase 1: purN (NP439_08020).
Step 4: 5'-Phosphoribosyl-N-formylglycinamide <=> 2-(Formamido)-N1-(5'-phosphoribosyl)acetamidine. ATP + 5'-Phosphoribosyl-N-formylglycinamide + L-Glutamine + H2O <=> ADP + Orthophosphate + 2-(Formamido)-N1-(5'-phosphoribosyl)acetamidine + L-Glutamate (R04463, EC 6.3.5.3). Catalysed by phosphoribosylformylglycinamidine synthase subunit PurS: purS (NP439_07995); phosphoribosylformylglycinamidine synthase subunit PurQ / glutaminase: purQ (NP439_08000); phosphoribosylformylglycinamidine synthase subunit PurL: purL (NP439_08005).
Step 5: 2-(Formamido)-N1-(5'-phosphoribosyl)acetamidine <=> Aminoimidazole ribotide. ATP + 2-(Formamido)-N1-(5'-phosphoribosyl)acetamidine <=> ADP + Orthophosphate + Aminoimidazole ribotide (R04208, EC 6.3.3.1). Catalysed by phosphoribosylformylglycinamidine cyclo-ligase: purM (NP439_08015).
Step 6: Aminoimidazole ribotide <=> 5-Carboxyamino-1-(5-phospho-D-ribosyl)imidazole. ATP + Aminoimidazole ribotide + HCO3- <=> ADP + Orthophosphate + 5-Carboxyamino-1-(5-phospho-D-ribosyl)imidazole (R07404, EC 6.3.4.18). Catalysed by 5-(carboxyamino)imidazole ribonucleotide synthase: purK (NP439_07980).
Step 7: 5-Carboxyamino-1-(5-phospho-D-ribosyl)imidazole <=> 1-(5-Phospho-D-ribosyl)-5-amino-4-imidazolecarboxylate (R07405, EC 5.4.99.18). Catalysed by 5-(carboxyamino)imidazole ribonucleotide mutase: purE (NP439_07975).
Step 8: 1-(5-Phospho-D-ribosyl)-5-amino-4-imidazolecarboxylate <=> 1-(5'-Phosphoribosyl)-5-amino-4-(N-succinocarboxamide)-imidazole. ATP + 1-(5-Phospho-D-ribosyl)-5-amino-4-imidazolecarboxylate + L-Aspartate <=> ADP + Orthophosphate + 1-(5'-Phosphoribosyl)-5-amino-4-(N-succinocarboxamide)-imidazole (R04591, EC 6.3.2.6). Catalysed by phosphoribosylaminoimidazole-succinocarboxamide synthase: NP439_07990.
Step 9: 1-(5'-Phosphoribosyl)-5-amino-4-(N-succinocarboxamide)-imidazole <=> 1-(5'-Phosphoribosyl)-5-amino-4-imidazolecarboxamide. 1-(5'-Phosphoribosyl)-5-amino-4-(N-succinocarboxamide)-imidazole <=> Fumarate + 1-(5'-Phosphoribosyl)-5-amino-4-imidazolecarboxamide (R04559, EC 4.3.2.2). Catalysed by adenylosuccinate lyase: purB (NP439_07985).
Step 10: 1-(5'-Phosphoribosyl)-5-amino-4-imidazolecarboxamide <=> 1-(5'-Phosphoribosyl)-5-formamido-4-imidazolecarboxamide. 10-Formyltetrahydrofolate + 1-(5'-Phosphoribosyl)-5-amino-4-imidazolecarboxamide <=> Tetrahydrofolate + 1-(5'-Phosphoribosyl)-5-formamido-4-imidazolecarboxamide (R04560, EC 2.1.2.3). Catalysed by phosphoribosylaminoimidazolecarboxamide formyltransferase / IMP cyclohydrolase: purH (NP439_08025).
Step 11: 1-(5'-Phosphoribosyl)-5-formamido-4-imidazolecarboxamide <=> IMP. IMP + H2O <=> 1-(5'-Phosphoribosyl)-5-formamido-4-imidazolecarboxamide (R01127, EC 3.5.4.10). Catalysed by phosphoribosylaminoimidazolecarboxamide formyltransferase / IMP cyclohydrolase: purH.

[Reaction sequence 6]
Step 1: alpha-D-Glucose <=> alpha-D-Glucose 6-phosphate. ATP + alpha-D-Glucose <=> ADP + alpha-D-Glucose 6-phosphate (R01786, EC 2.7.1.2). Catalysed by glucokinase: NP439_14860.
Step 2: alpha-D-Glucose 6-phosphate <=> D-Fructose 6-phosphate. Reaction R13199 (NP439_17965, NP439_20150, NP439_21055), as in step 9 of reaction sequence 3.
Step 3: D-Fructose 6-phosphate <=> D-Fructose 1,6-bisphosphate. ATP + D-Fructose 6-phosphate <=> ADP + D-Fructose 1,6-bisphosphate (R00756, EC 2.7.1.11). Catalysed by 6-phosphofructokinase 1: pfkA (NP439_16905).
Step 4: D-Fructose 1,6-bisphosphate <=> Glycerone phosphate + D-Glyceraldehyde 3-phosphate (R01068, EC 4.1.2.13). Catalysed by fructose-bisphosphate aldolase, class I: NP439_22860; fructose-bisphosphate aldolase, class II: NP439_03860, fba (NP439_21800).
Step 5: Glycerone phosphate <=> D-Glyceraldehyde 3-phosphate. D-Glyceraldehyde 3-phosphate <=> Glycerone phosphate (R01015, EC 5.3.1.1). Catalysed by triosephosphate isomerase (TIM): tpiA (NP439_01350), tpiA (NP439_18720).
Step 6: D-Glyceraldehyde 3-phosphate <=> 3-Phospho-D-glyceroyl phosphate. D-Glyceraldehyde 3-phosphate + Orthophosphate + NAD+ <=> 3-Phospho-D-glyceroyl phosphate + NADH + H+ (R01061, EC 1.2.1.12, 1.2.1.59). Catalysed by glyceraldehyde 3-phosphate dehydrogenase (phosphorylating): gap (NP439_18730); glyceraldehyde-3-phosphate dehydrogenase (NAD(P)+) (phosphorylating): NP439_11685. Alternatively: D-Glyceraldehyde 3-phosphate + Orthophosphate + NADP+ <=> 3-Phospho-D-glyceroyl phosphate + NADPH + H+ (R01063, EC 1.2.1.59). Catalysed by glyceraldehyde-3-phosphate dehydrogenase (NAD(P)+) (phosphorylating): NP439_11685.
Step 7: 3-Phospho-D-glyceroyl phosphate <=> 3-Phospho-D-glycerate. ATP + 3-Phospho-D-glycerate <=> ADP + 3-Phospho-D-glyceroyl phosphate (R01512, EC 2.7.2.3). Catalysed by phosphoglycerate kinase: NP439_18725.
Step 8: 3-Phospho-D-glycerate <=> 2-Phospho-D-glycerate. 2-Phospho-D-glycerate <=> 3-Phospho-D-glycerate (R01518, EC 5.4.2.11, 5.4.2.12). Catalysed by 2,3-bisphosphoglycerate-dependent phosphoglycerate mutase: NP439_01005, NP439_02715, gpmA (NP439_03515); 2,3-bisphosphoglycerate-independent phosphoglycerate mutase: gpmI (NP439_18715).
Step 9: 2-Phospho-D-glycerate <=> Phosphoenolpyruvate. 2-Phospho-D-glycerate <=> Phosphoenolpyruvate + H2O (R00658, EC 4.2.1.11). Catalysed by enolase 1/2/3: eno (NP439_18710).
Step 10: Phosphoenolpyruvate <=> Pyruvate. ATP + Pyruvate <=> ADP + Phosphoenolpyruvate (R00200, EC 2.7.1.40). Catalysed by pyruvate kinase: pyk (NP439_16900).

[Reaction sequence 7]
Step 1: 5-Phospho-alpha-D-ribose 1-diphosphate <=> 1-(5-Phospho-D-ribosyl)-ATP. 1-(5-Phospho-D-ribosyl)-ATP + Diphosphate <=> ATP + 5-Phospho-alpha-D-ribose 1-diphosphate (R01071, EC 2.4.2.17). Catalysed by ATP phosphoribosyltransferase: hisG (NP439_05290).
Step 2: 1-(5-Phospho-D-ribosyl)-ATP <=> Phosphoribosyl-AMP. 1-(5-Phospho-D-ribosyl)-ATP + H2O <=> Phosphoribosyl-AMP + Diphosphate (R04035, EC 3.6.1.31). Catalysed by phosphoribosyl-AMP cyclohydrolase / phosphoribosyl-ATP pyrophosphohydrolase: hisIE (NP439_05260).
Step 3: Phosphoribosyl-AMP <=> 5-(5-Phospho-D-ribosylaminoformimino)-1-(5-phosphoribosyl)-imidazole-4-carboxamide. Phosphoribosyl-AMP + H2O <=> 5-(5-Phospho-D-ribosylaminoformimino)-1-(5-phosphoribosyl)-imidazole-4-carboxamide (R04037, EC 3.5.4.19). Catalysed by phosphoribosyl-AMP cyclohydrolase / phosphoribosyl-ATP pyrophosphohydrolase: hisIE.
Step 4: 5-(5-Phospho-D-ribosylaminoformimino)-1-(5-phosphoribosyl)-imidazole-4-carboxamide <=> N-(5'-Phospho-D-1'-ribulosylformimino)-5-amino-1-(5''-phospho-D-ribosyl)-4-imidazolecarboxamide (R04640, EC 5.3.1.16). Catalysed by phosphoribosylformimino-5-aminoimidazole carboxamide ribotide isomerase: hisA (NP439_05270).
Step 5: N-(5'-Phospho-D-1'-ribulosylformimino)-5-amino-1-(5''-phospho-D-ribosyl)-4-imidazolecarboxamide <=> D-erythro-1-(Imidazol-4-yl)glycerol 3-phosphate. N-(5'-Phospho-D-1'-ribulosylformimino)-5-amino-1-(5''-phospho-D-ribosyl)-4-imidazolecarboxamide + L-Glutamine <=> D-erythro-1-(Imidazol-4-yl)glycerol 3-phosphate + 1-(5'-Phosphoribosyl)-5-amino-4-imidazolecarboxamide + L-Glutamate (R04558, EC 4.3.2.10). Catalysed by imidazole glycerol-phosphate synthase subunit HisF: hisF (NP439_05265); imidazole glycerol-phosphate synthase subunit HisH: hisH (NP439_05275).
Step 6: D-erythro-1-(Imidazol-4-yl)glycerol 3-phosphate <=> 3-(Imidazol-4-yl)-2-oxopropyl phosphate. D-erythro-1-(Imidazol-4-yl)glycerol 3-phosphate <=> 3-(Imidazol-4-yl)-2-oxopropyl phosphate + H2O (R03457, EC 4.2.1.19). Catalysed by imidazoleglycerol-phosphate dehydratase: hisB (NP439_05280).
Step 7: 3-(Imidazol-4-yl)-2-oxopropyl phosphate <=> L-Histidinol phosphate. L-Histidinol phosphate + 2-Oxoglutarate <=> 3-(Imidazol-4-yl)-2-oxopropyl phosphate + L-Glutamate (R03243, EC 2.6.1.9). Catalysed by histidinol-phosphate aminotransferase: hisC (NP439_05255), hisC (NP439_12870).
Step 8: L-Histidinol phosphate <=> L-Histidinol. L-Histidinol phosphate + H2O <=> L-Histidinol + Orthophosphate (R03013, EC 3.1.3.15). Catalysed by histidinol-phosphatase (PHP family): NP439_05300.
Step 9: L-Histidinol <=> L-Histidinal. L-Histidinol + NAD+ <=> L-Histidinal + NADH + H+ (R03012, EC 1.1.1.23). Catalysed by histidinol dehydrogenase: hisD (NP439_05285).
Step 10: L-Histidinal <=> L-Histidine. L-Histidinal + H2O + NAD+ <=> L-Histidine + NADH + H+ (R01163, EC 1.1.1.23). Catalysed by histidinol dehydrogenase: hisD.

[Reaction sequence 8]
Step 1: GTP <=> 2,5-Diamino-6-(5-phospho-D-ribosylamino)pyrimidin-4(3H)-one. GTP + 4 H2O <=> Formate + 2,5-Diamino-6-(5-phospho-D-ribosylamino)pyrimidin-4(3H)-one + 2 Orthophosphate (R00425, EC 3.5.4.25). Catalysed by 3,4-dihydroxy 2-butanone 4-phosphate synthase / GTP cyclohydrolase II: ribB (NP439_02545).
Step 2: 2,5-Diamino-6-(5-phospho-D-ribosylamino)pyrimidin-4(3H)-one <=> 5-Amino-6-(5'-phosphoribosylamino)uracil. 2,5-Diamino-6-(5-phospho-D-ribosylamino)pyrimidin-4(3H)-one + H2O <=> 5-Amino-6-(5'-phosphoribosylamino)uracil + Ammonia (R03459, EC 3.5.4.26). Catalysed by diaminohydroxyphosphoribosylaminopyrimidine deaminase / 5-amino-6-(5-phosphoribosylamino)uracil reductase: ribD (NP439_02535).
Step 3: 5-Amino-6-(5'-phosphoribosylamino)uracil <=> 5-Amino-6-(5'-phospho-D-ribitylamino)uracil. 5-Amino-6-(5'-phospho-D-ribitylamino)uracil + NADP+ <=> 5-Amino-6-(5'-phosphoribosylamino)uracil + NADPH + H+ (R03458, EC 1.1.1.193). Catalysed by diaminohydroxyphosphoribosylaminopyrimidine deaminase / 5-amino-6-(5-phosphoribosylamino)uracil reductase: ribD.
Step 4: 5-Amino-6-(5'-phospho-D-ribitylamino)uracil <=> 5-Amino-6-(1-D-ribitylamino)uracil. 5-Amino-6-(5'-phospho-D-ribitylamino)uracil + H2O <=> 5-Amino-6-(1-D-ribitylamino)uracil + Orthophosphate (R07280, EC 3.1.3.104). Catalysed by 5-amino-6-(5-phospho-D-ribitylamino)uracil phosphatase: NP439_17405.
Step 5: New starting compound: D-Ribulose 5-phosphate <=> L-3,4-Dihydroxybutan-2-one 4-phosphate. D-Ribulose 5-phosphate <=> L-3,4-Dihydroxybutan-2-one 4-phosphate + Formate (R07281, EC 4.1.99.12). Catalysed by 3,4-dihydroxy 2-butanone 4-phosphate synthase / GTP cyclohydrolase II: ribB.
Step 6: 5-Amino-6-(1-D-ribitylamino)uracil + L-3,4-Dihydroxybutan-2-one 4-phosphate <=> 6,7-Dimethyl-8-(D-ribityl)lumazine. 5-Amino-6-(1-D-ribitylamino)uracil + L-3,4-Dihydroxybutan-2-one 4-phosphate <=> 6,7-Dimethyl-8-(D-ribityl)lumazine + 2 H2O + Orthophosphate (R04457, EC 2.5.1.78). Catalysed by 6,7-dimethyl-8-ribityllumazine synthase: ribE (NP439_02550).
Step 7: 6,7-Dimethyl-8-(D-ribityl)lumazine <=> Riboflavin. 2 6,7-Dimethyl-8-(D-ribityl)lumazine <=> Riboflavin + 5-Amino-6-(1-D-ribitylamino)uracil (R00066, EC 2.5.1.9). Catalysed by riboflavin synthase: NP439_02540.

The pathway described above: Metabolic pathways - Oceanobacillus jeddahense
KEGG pathway ojd01100
Class: Pathway map
